Secondary Metabolites: Histidine Biosynthesis (SMP0463823)

Organism: Bacteroides sp. 2_1_33B
Category: Metabolite Pathway / Metabolic
Propagated by homology from SMP0001000

Description:
Histidine biosynthesis starts with a product of PRPP biosynthesis pathway, phosphoribosyl pyrophosphate which interacts with a hydrogen ion through an ATP phosphoribosyltransferase resulting in an pyrophosphate and a phosphoribosyl-ATP. The phosphoribosyl-ATP interacts with water through a phosphoribosyl-AMP cyclohydrolase / phosphoribosyl-ATP pyrophosphatase resulting in the release of pyrophosphate, hydrogen ion and a phosphoribosyl-AMP. The same enzyme proceeds to interact with phosphoribosyl-AMP and water resulting in a 1-(5'-Phosphoribosyl)-5-amino-4-imidazolecarboxamide. The product is then isomerized by a N-(5'-phospho-L-ribosyl-formimino)-5-amino-1-(5'-phosphoribosyl)-4-imidazolecarboxamide isomerase resulting in a PhosphoribosylformiminoAICAR-phosphate, which reacts with L-glutamine through an imidazole glycerol phosphate synthase resulting in a L-glutamic acid, hydrogen ion, 5-aminoimidazole-4-carboxamide and a D-erythro-imidazole-glycerol-phosphate. D-erythro-imidazole-glycerol-phosphate reacts with a imidazoleglycerol-phosphate dehydratase / histidinol-phosphatase, dehydrating the compound and resulting in a imidazole acetol-phosphate. Next, imidazole acetol-phosphate reacts with L-glutamic acid through a histidinol-phosphate aminotransferase, releasing oxoglutaric acid and L-histidinol-phosphate. The latter compound interacts with water and a imidazoleglycerol-phosphate dehydratase / histidinol-phosphatase resulting in L-histidinol and phosphate. L-histidinol interacts with a NAD-driven histidinol dehydrogenase resulting in a Histidinal. Histidinal in turn reacts with water in a NAD driven histidinal dehydrogenase resulting in L-Histidine. L-Histidine then represses ATP phosphoribosyltransferase, regulation its own biosynthesis.